sf301 (PaulineGHG/aucomana): photosynthetic 3-hydroxybutanoate biosynthesis (engineered)
Organism: an organism or community that the file does not name
4 reactions and 11 genes.

1. enolase
   2-phospho-D-glycerate <-> H2O + phosphoenolpyruvate  (cytosol)
   Genes: (SF1591) or (SF2794) or (SF4039)

2. pyruvate kinase I
   H+ + phosphoenolpyruvate + ADP -> ATP + pyruvate  (cytosol)
   Genes: (SF1864) or (SF1705)

3. pyruvate dehydrogenase (d
   pyruvate + coenzyme A + NAD+ -> CO2 + NADH + acetyl-CoA  (cytosol)
   Genes: (SF0826) or (SF0112) or (SF0111)

4. putative 2,3-bisphosphoglycerate-independent phosphoglycerate mutase
   2-phospho-D-glycerate <-> 3-phospho-D-glycerate  (cytosol)
   Genes: (SF3651) or (SF4427) or (SF0549)

Genes: SF1591, SF2794, SF4039, SF3651, SF4427, SF0549, SF1864, SF1705, SF0826, SF0112, SF0111